One subsystem of 24_shewanella_putrefaciens_gca_900636855 (hariszaf/metabolic_toy_model), a genome-scale metabolic model of an organism or community that the file does not name: 6 reactions and 13 genes.
The model file names no subsystems; reactions are grouped by the subsystem or pathway that their identifiers have in BiGG, VMH, KEGG or MetaCyc, so a group may be only a fragment of its pathway.

1. acetaldehyde:NAD+ oxidoreductase (CoA-acetylating), EC 1.2.1.10
   NAD + CoA + Acetaldehyde <-> NADH + Acetyl-CoA + H+  (cytosol)
   Genes: ENSB:NH-LeO7yqh1UdWa or ENSB:WegXxOX3iP6fRu9 or ENSB:NH-LeO7yqh1UdWa or ENSB:4Uqv_uHOLzM1BX5

2. L-Phenylalanine,tetrahydrobiopterin:oxygen oxidoreductase (4-hydroxylating), EC 1.14.16.1
   O2 + L-Phenylalanine + Tetrahydrobiopterin -> H2O + L-Tyrosine + Dihydrobiopterin  (cytosol)
   Genes: ENSB:cMFPZj1OTN74W4w

3. (S)-3-hydroxyacyl-CoA:NAD+ oxidoreductase, EC 1.1.1.157, 1.1.1.35
   NAD + 4 H+ + (3S)-3-Hydroxyadipyl-CoA <-> NADH + 3-Oxoadipyl-CoA  (cytosol)
   Genes: ENSB:wzaIRJ6S0uZ_vyP or ENSB:iqdV9UEc9R_UR8O

4. 2-oxopent-4-enoate hydratase, EC 4.2.1.80
   H2O + Oxopent-4-enoate -> 4-Hydroxy-2-oxovalerate  (cytosol)
   Genes: ENSB:6nNV0-Gb7zG7La9

5. L-Phenylalanine:2-oxoglutarate aminotransferase, EC 2.6.1.1, 2.6.1.5, 2.6.1.57
   2-Oxoglutarate + L-Phenylalanine <-> L-Glutamate + Phenylpyruvate  (cytosol)
   Genes: ENSB:9hCshNkGezPQ5X_ or ENSB:Qsc8YegUnWD3CDc or ENSB:a1c7lZFYStmyHE5 or ENSB:vh_u4_klBVeEaCm or ENSB:a1YGmRu5ueoGPPY or ENSB:vh_u4_klBVeEaCm

6. Phenylpyruvate:oxygen oxidoreductase (hydroxylating,decarboxylating), EC 1.13.11.27
   O2 + Phenylpyruvate -> CO2 + 2-Hydroxyphenylacetate  (cytosol)
   Genes: ENSB:G11RgAy5KeMBAI6

Subsystem: Phenylalanine metabolism